Nucleotide Metabolism in an organism or community that the file does not name
Subsystem of ZS_bin_24_pep (JianfengLiu1/Biohydrogen_GEMs_iMeta), a genome-scale metabolic model of an organism or community that the file does not name. It holds 16 reactions and 4 genes.
The model file names no subsystems; reactions are grouped by the subsystem or pathway that their identifiers have in BiGG, VMH, KEGG or MetaCyc, so a group may be only a fragment of its pathway.

1. ADPribose diphosphatase
   ADPribose + H2O -> AMP + Alpha-D-Ribose 5-phosphate + 2 H+  (cytosol)
   Genes: ZS_bin_24_GM000403

2. DTTP cytidine 5'-phosphotransferase
   Cytidine + DTTP <-> CMP + DTDP + H+  (cytosol)

3. NAD kinase dTTP
   DTTP + NAD+ <-> DTDP + H+ + NADP+  (cytosol)

4. CMP deaminase, EC 3.5.4.12
   CMP + H2O + H+ -> Ammonium + UMP  (cytosol)
   Genes: ZS_bin_24_GM000317

5. Deoxyuridine phosphorylase
   Deoxyuridine + Phosphate <-> 2-Deoxy-D-ribose 1-phosphate + Uracil  (cytosol)
   Genes: ZS_bin_24_GM000505 or ZS_bin_24_GM000834

6. Purine-nucleoside phosphorylase (Deoxyadenosine)
   Deoxyadenosine + Phosphate <-> 2-Deoxy-D-ribose 1-phosphate + Adenine  (cytosol)
   Genes: ZS_bin_24_GM000834

7. Purine-nucleoside phosphorylase (Deoxyguanosine)
   Deoxyguanosine + Phosphate <-> 2-Deoxy-D-ribose 1-phosphate + Guanine  (cytosol)
   Genes: ZS_bin_24_GM000834

8. Purine-nucleoside phosphorylase (Deoxyinosine)
   Deoxyinosine + Phosphate <-> 2-Deoxy-D-ribose 1-phosphate + Hypoxanthine  (cytosol)
   Genes: ZS_bin_24_GM000834

9. Purine-nucleoside phosphorylase (Inosine)
   Inosine + Phosphate <-> Hypoxanthine + Alpha-D-Ribose 1-phosphate  (cytosol)
   Genes: ZS_bin_24_GM000834

10. Purine-nucleoside phosphorylase (Adenosine)
   Adenosine + Phosphate <-> Adenine + Alpha-D-Ribose 1-phosphate  (cytosol)
   Genes: ZS_bin_24_GM000834

11. Purine-nucleoside phosphorylase (Xanthosine)
   Phosphate + Xanthosine <-> Alpha-D-Ribose 1-phosphate + Xanthine  (cytosol)
   Genes: ZS_bin_24_GM000834

12. Pyrimidine-nucleoside phosphorylase (cytosine)
   Cytidine + Phosphate <-> Cytosine + Alpha-D-Ribose 1-phosphate  (cytosol)
   Genes: ZS_bin_24_GM000505

13. Purine-nucleoside phosphorylase (Guanosine)
   Guanosine + Phosphate -> Guanine + Alpha-D-Ribose 1-phosphate  (cytosol)
   Genes: ZS_bin_24_GM000834

14. Pyrimidine-nucleoside phosphorylase (uracil)
   Phosphate + Uridine -> Alpha-D-Ribose 1-phosphate + Uracil  (cytosol)
   Genes: ZS_bin_24_GM000505

15. CTP synthase  NH3, EC 6.3.4.2
   ATP + Ammonium + UTP -> ADP + CTP + 2 H+ + Phosphate  (cytosol)

16. Dihydoorotic acid dehydrogenase NAD
   (S)-Dihydroorotate + NAD+ -> H+ + NADH + Orotate  (cytosol)